PRPP Biosynthesis (SMP0430516)

Organism: [Clostridium] citroniae WAL-17108
Category: Metabolite Pathway / Metabolic
Propagated by homology from SMP0000926

Description:
The biosynthesis of phosphoribosyl pyrophosphate begins as a product of the pentose phosphate and D-ribose 5-phosphate interaction. When catalyzed with a phosphopentomutase, the product is a ribose 1-phosphate. Ribose 1-phosphate can interact spontaneously with ATP resulting in a release of hydrogen ion, ADP and a ribose 1,5-biphosphate. Ribose 1,5-biphosphate is then phosphorylated through a ribose 1,5-bisphosphokinase resulting in the release of ADP and phosphoribosyl pyrophosphate. Phosphoribosyl pyrophosphate will then participate in the purine nucleotides de novo biosynthesis pathway. Alternatively pentose phosphate and D-ribose 5-phosphate's interaction can be phosphorylated through an ATP driven ribose-phosphate diphosphokinase resulting in a release of a hydrogen ion, an AMP and a phosphoribosyl pyrophosphate which will again participate in the purine nucleotides de novo biosynthesis pathway.